# Cardiolipin Biosynthesis CL(18:4(6Z,9Z,12Z,15Z)/14:0/18:0/16:0) (SMP0218894)

Organism: Homo sapiens
Category: Metabolite Pathway / Metabolic

## Description
Cardiolipin (CL) is an important component of the inner mitochondrial membrane where it constitutes about 20% of the total lipid composition. It is essential for the optimal function of numerous enzymes that are involved in mitochondrial energy metabolism (Wikipedia). Cardiolipin biosynthesis occurs mainly in the mitochondria, but there also exists an alternative synthesis route for CDP-diacylglycerol that takes place in the endoplasmic reticulum. This second route may supplement this pathway. All membrane-localized enzymes are coloured dark green in the image. First, dihydroxyacetone phosphate (or glycerone phosphate) from glycolysis is used by the cytosolic enzyme glycerol-3-phosphate dehydrogenase [NAD(+)] to synthesize sn-glycerol 3-phosphate. Second, the mitochondrial outer membrane enzyme glycerol-3-phosphate acyltransferase esterifies an acyl-group to the sn-1 position of sn-glycerol 3-phosphate to form 1-acyl-sn-glycerol 3-phosphate (lysophosphatidic acid or LPA). Third, the enzyme 1-acyl-sn-glycerol-3-phosphate acyltransferase converts LPA into phosphatidic acid (PA or 1,2-diacyl-sn-glycerol 3-phosphate) by esterifying an acyl-group to the sn-2 position of the glycerol backbone. PA is then transferred to the inner mitochondrial membrane to continue cardiolipin synthesis. Fourth, magnesium-dependent phosphatidate cytidylyltransferase catalyzes the conversion of PA into CDP-diacylglycerol. Fifth, CDP-diacylglycerol--glycerol-3-phosphate 3-phosphatidyltransferase synthesizes phosphatidylglycerophosphate (PGP). Sixth, phosphatidylglycerophosphatase and protein-tyrosine phosphatase dephosphorylates PGP to form phosphatidylglycerol (PG). Last, cardiolipin synthase catalyzes the synthesis of cardiolipin by transferring a phosphatidyl group from a second CDP-diacylglycerol to PG. It requires a divalent metal cation cofactor.

## References
PMID 16678169, PMID 21173190, PMID 22409430, PMID 18238778, PMID 16460752, PMID 24549054, PMID 7772607, PMID 14702039, PMID 17974005